2-Oxocarboxylic acid metabolism - Microbacterium sp. RG1
KEGG pathway mice01210
Organism: Microbacterium sp. RG1 (Prokaryotes > Bacteria > Actinomycetota > Microbacterium)
Derived from the reference map by orthology, which does not show that the pathway is active here.
Only part of this genome's gene assignments is listed here.
Class: Pathway map

2-Oxocarboxylic acids, also called 2-oxo acids and alpha-keto acids, are the most elementary set of metabolites that includes pyruvate (2-oxopropanoate), 2-oxobutanoate, oxaloacetate (2-oxosuccinate) and 2-oxoglutarate. This diagram illustrates the architecture of chain extension and modification reaction modules for 2-oxocarboxylic acids. The chain extension module RM001 is a tricarboxylic pathway where acetyl-CoA derived carbon is used to extend the chain length by one. The chain modification modules RM002 (including RM032) and RM033, together with a reductive amination step (RC00006 or RC00036), generate basic and branched-chain amino acids, respectively. The modification module RM030 is used in the biosynthesis of glucosinolates, a class of plant secondary metabolites, for conversion to oxime followed by addition of thio-glucose moiety. Furthermore, the chain extension from 2-oxoadipate to 2-oxosuberate is followed by coenzyme B biosynthesis in methonogenic archaea.

Valine/isoleucine biosynthesis, pyruvate => valine / 2-oxobutanoate => isoleucine (module M00019, complete in this genome):
Step 1: Pyruvate => (S)-2-Acetolactate. (S)-2-Acetolactate + CO2 <=> 2 Pyruvate (R00226, EC 2.2.1.6). Catalysed by acetolactate synthase I/III small subunit: ilvN (EHF32_05760).
Step 2: (S)-2-Acetolactate <=> 3-Hydroxy-3-methyl-2-oxobutanoic acid (R05071, EC 1.1.1.86). Catalysed by ketol-acid reductoisomerase: ilvC (EHF32_05755).
Step 3: 3-Hydroxy-3-methyl-2-oxobutanoic acid => (R)-2,3-Dihydroxy-3-methylbutanoate. (R)-2,3-Dihydroxy-3-methylbutanoate + NADP+ <=> 3-Hydroxy-3-methyl-2-oxobutanoic acid + NADPH + H+ (R04440, EC 1.1.1.86). Catalysed by ketol-acid reductoisomerase: ilvC.
  Alternative to steps 2-3: (S)-2-Acetolactate => (R)-2,3-Dihydroxy-3-methylbutanoate. (R)-2,3-Dihydroxy-3-methylbutanoate + NADP+ <=> (S)-2-Acetolactate + NADPH + H+ (R04439, EC 1.1.1.86). Catalysed by ketol-acid reductoisomerase: ilvC.
Step 4: (R)-2,3-Dihydroxy-3-methylbutanoate => 3-Methyl-2-oxobutanoic acid. (R)-2,3-Dihydroxy-3-methylbutanoate <=> 3-Methyl-2-oxobutanoic acid + H2O (R04441, EC 4.2.1.9). Catalysed by dihydroxy-acid dehydratase: ilvD (EHF32_05770).
Step 5: 3-Methyl-2-oxobutanoic acid <=> L-Valine. Reaction R01214.
Step 6: New starting compound: 2-Oxobutanoate => (S)-2-Aceto-2-hydroxybutanoate. Pyruvate + 2-Oxobutanoate <=> (S)-2-Aceto-2-hydroxybutanoate + CO2 (R08648, EC 2.2.1.6). Catalysed by acetolactate synthase I/III small subunit: ilvN.
Step 7: (S)-2-Aceto-2-hydroxybutanoate <=> (R)-3-Hydroxy-3-methyl-2-oxopentanoate (R05069, EC 1.1.1.86). Catalysed by ketol-acid reductoisomerase: ilvC.
Step 8: (R)-3-Hydroxy-3-methyl-2-oxopentanoate => (R)-2,3-Dihydroxy-3-methylpentanoate. (R)-2,3-Dihydroxy-3-methylpentanoate + NADP+ <=> (R)-3-Hydroxy-3-methyl-2-oxopentanoate + NADPH + H+ (R05068, EC 1.1.1.86). Catalysed by ketol-acid reductoisomerase: ilvC.
Step 9: (R)-2,3-Dihydroxy-3-methylpentanoate => (S)-3-Methyl-2-oxopentanoic acid. (R)-2,3-Dihydroxy-3-methylpentanoate <=> (S)-3-Methyl-2-oxopentanoic acid + H2O (R05070, EC 4.2.1.9). Catalysed by dihydroxy-acid dehydratase: ilvD.
Step 10: (S)-3-Methyl-2-oxopentanoic acid <=> L-Isoleucine. Reaction R02199.

Citrate cycle, first carbon oxidation, oxaloacetate => 2-oxoglutarate (module M00010, complete in this genome):
Step 1: Oxaloacetate + Acetyl-CoA => Citrate. Citrate + CoA <=> Acetyl-CoA + H2O + Oxaloacetate (R00351, EC 2.3.3.1). Catalysed by citrate synthase: EHF32_06395.
Step 2: Citrate => Isocitrate. Reaction R01325 then R01900 or R01324.
Step 3: Isocitrate => 2-Oxoglutarate. Isocitrate + NADP+ <=> Oxalosuccinate + NADPH + H+ (R01899, EC 1.1.1.42). Catalysed by isocitrate dehydrogenase: EHF32_00365. Then: Oxalosuccinate <=> 2-Oxoglutarate + CO2 (R00268, EC 1.1.1.42). Catalysed by isocitrate dehydrogenase: EHF32_00365. Alternatively: Isocitrate + NADP+ <=> 2-Oxoglutarate + CO2 + NADPH + H+ (R00267, EC 1.1.1.42). Catalysed by isocitrate dehydrogenase: EHF32_00365.

Ornithine biosynthesis, glutamate => ornithine (module M00028, complete in this genome):
Step 1: L-Glutamate => N-Acetyl-L-glutamate. Acetyl-CoA + L-Glutamate <=> CoA + N-Acetyl-L-glutamate (R00259, EC 2.3.1.1). Catalysed by glutamate N-acetyltransferase / amino-acid N-acetyltransferase: argJ (EHF32_02245).
Step 2: N-Acetyl-L-glutamate => N-Acetyl-L-glutamate 5-phosphate. ATP + N-Acetyl-L-glutamate <=> ADP + N-Acetyl-L-glutamate 5-phosphate (R02649, EC 2.7.2.8). Catalysed by acetylglutamate kinase: argB (EHF32_02250).
Step 3: N-Acetyl-L-glutamate 5-phosphate => N-Acetyl-L-glutamate 5-semialdehyde. Reaction R03443.
Step 4: N-Acetyl-L-glutamate 5-semialdehyde => N-Acetylornithine. Reaction R02283.
Step 5: N-Acetylornithine => L-Ornithine. N-Acetylornithine + L-Glutamate <=> L-Ornithine + N-Acetyl-L-glutamate (R02282, EC 2.3.1.35). Catalysed by glutamate N-acetyltransferase / amino-acid N-acetyltransferase: argJ.

Leucine biosynthesis, 2-oxoisovalerate => 2-oxoisocaproate (module M00432, complete in this genome):
Step 1: 3-Methyl-2-oxobutanoic acid + Acetyl-CoA => alpha-Isopropylmalate. Reaction R01213.
Step 2: alpha-Isopropylmalate => (2R,3S)-3-Isopropylmalate. alpha-Isopropylmalate <=> 2-Isopropylmaleate + H2O (R03968, EC 4.2.1.33). Catalysed by 3-isopropylmalate/(R)-2-methylmalate dehydratase large subunit: leuC (EHF32_05450); 3-isopropylmalate/(R)-2-methylmalate dehydratase small subunit: leuD (EHF32_05445). Then: (2R,3S)-3-Isopropylmalate <=> 2-Isopropylmaleate + H2O (R04001, EC 4.2.1.33). Catalysed by 3-isopropylmalate/(R)-2-methylmalate dehydratase large subunit: leuC; 3-isopropylmalate/(R)-2-methylmalate dehydratase small subunit: leuD.
Step 3: (2R,3S)-3-Isopropylmalate => 4-Methyl-2-oxopentanoate. Reaction R04426 then R01652.

Further reactions:
  (R)-2-Methylmalate => 2-Methylmaleate. (R)-2-Methylmalate <=> 2-Methylmaleate + H2O (R03896, EC 4.2.1.35). Catalysed by 3-isopropylmalate/(R)-2-methylmalate dehydratase large subunit: leuC; 3-isopropylmalate/(R)-2-methylmalate dehydratase small subunit: leuD.
  2-Methylmaleate => D-erythro-3-Methylmalate. 2-Methylmaleate + H2O <=> D-erythro-3-Methylmalate (R03898, EC 4.2.1.35). Catalysed by 3-isopropylmalate/(R)-2-methylmalate dehydratase large subunit: leuC; 3-isopropylmalate/(R)-2-methylmalate dehydratase small subunit: leuD.
  2-Oxoglutarate <=> L-Glutamate. L-Alanine + 2-Oxoglutarate <=> Pyruvate + L-Glutamate (R00258, EC 2.6.1.2). Catalysed by alanine-synthesizing transaminase: EHF32_01035.
  Links 2-Oxoglutarate + L-Phenylalanine and L-Glutamate + Phenylpyruvate. L-Phenylalanine + 2-Oxoglutarate <=> Phenylpyruvate + L-Glutamate (R00694, EC 2.6.1.1). Catalysed by aspartate aminotransferase: EHF32_08985.
  Links 2-Oxoglutarate + L-Tyrosine and L-Glutamate + 3-(4-Hydroxyphenyl)pyruvate. L-Tyrosine + 2-Oxoglutarate <=> 3-(4-Hydroxyphenyl)pyruvate + L-Glutamate (R00734, EC 2.6.1.1). Catalysed by aspartate aminotransferase: EHF32_08985.
  2-Oxoglutarate => Succinyl-CoA. 2-Oxoglutarate + CoA + NAD+ <=> Succinyl-CoA + CO2 + NADH + H+ (R08549, EC 1.2.1.105). Catalysed by dihydrolipoyl dehydrogenase: lpdA (EHF32_02775), lpdA (EHF32_03830); multifunctional 2-oxoglutarate metabolism enzyme: EHF32_01115.
  2-Oxoadipate => Glutaryl-CoA. 2-Oxoadipate + CoA + NAD+ <=> Glutaryl-CoA + CO2 + NADH + H+ (R01933, EC 1.2.1.-). Catalysed by dihydrolipoyl dehydrogenase: lpdA.
  Pyruvate => Acetyl-CoA. Pyruvate + CoA + NAD+ <=> Acetyl-CoA + CO2 + NADH + H+ (R00209, EC 1.2.1.104). Catalysed by pyruvate dehydrogenase E1 component: aceE (EHF32_03670); dihydrolipoyl dehydrogenase: lpdA; pyruvate dehydrogenase E2 component (dihydrolipoyllysine-residue acetyltransferase): sucB (EHF32_03825).
  3-Methyl-2-oxobutanoic acid => 2-Methylpropanoyl-CoA. 3-Methyl-2-oxobutanoic acid + CoA + NAD+ <=> 2-Methylpropanoyl-CoA + CO2 + NADH + H+ (R01210, EC 1.2.1.25). Catalysed by 2-oxoisovalerate dehydrogenase E1 component subunit beta: EHF32_12990; dihydrolipoyl dehydrogenase: lpdA.
  (S)-3-Methyl-2-oxopentanoic acid => (S)-2-Methylbutanoyl-CoA. (S)-3-Methyl-2-oxopentanoic acid + CoA + NAD+ <=> (S)-2-Methylbutanoyl-CoA + CO2 + NADH + H+ (R03171, EC 1.2.1.25). Catalysed by 2-oxoisovalerate dehydrogenase E1 component subunit beta: EHF32_12990; dihydrolipoyl dehydrogenase: lpdA.
  Oxaloacetate <=> L-Aspartate. L-Aspartate + 2-Oxoglutarate <=> Oxaloacetate + L-Glutamate (R00355, EC 2.6.1.1). Catalysed by aspartate aminotransferase: EHF32_08985.
  alpha-Isopropylmalate => (2R,3S)-3-Isopropylmalate. (2R,3S)-3-Isopropylmalate <=> alpha-Isopropylmalate (R10170, EC 4.2.1.33). Catalysed by 3-isopropylmalate/(R)-2-methylmalate dehydratase large subunit: leuC; 3-isopropylmalate/(R)-2-methylmalate dehydratase small subunit: leuD.
  4-Methyl-2-oxopentanoate => 3-Methylbutanoyl-CoA. 4-Methyl-2-oxopentanoate + CoA + NAD+ <=> 3-Methylbutanoyl-CoA + CO2 + NADH + H+ (R01651, EC 1.2.1.25). Catalysed by 2-oxoisovalerate dehydrogenase E1 component subunit beta: EHF32_12990; dihydrolipoyl dehydrogenase: lpdA.
  2-(2'-Methylthio)ethylmalic acid <=> 3-(2'-Methylthio)ethylmalic acid (R08620, EC 4.2.1.170). Catalysed by 3-isopropylmalate/(R)-2-methylmalate dehydratase large subunit: leuC.
  2-(3'-Methylthio)propylmalic acid <=> 3-(3'-Methylthio)propylmalic acid (R08624, EC 4.2.1.170). Catalysed by 3-isopropylmalate/(R)-2-methylmalate dehydratase large subunit: leuC.
  2-(4'-Methylthio)butylmalic acid <=> 3-(4'-Methylthio)butylmalic acid (R08628, EC 4.2.1.170). Catalysed by 3-isopropylmalate/(R)-2-methylmalate dehydratase large subunit: leuC.
  2-(5'-Methylthio)pentylmalic acid <=> 3-(5'-Methylthio)pentylmalic acid (R08634, EC 4.2.1.170). Catalysed by 3-isopropylmalate/(R)-2-methylmalate dehydratase large subunit: leuC.
  2-(6'-Methylthio)hexylmalic acid <=> 3-(6'-Methylthio)hexylmalic acid (R08641, EC 4.2.1.170). Catalysed by 3-isopropylmalate/(R)-2-methylmalate dehydratase large subunit: leuC.
  2-(7'-Methylthio)heptylmalic acid <=> 3-(7'-Methylthio)heptylmalic acid (R08645, EC 4.2.1.170). Catalysed by 3-isopropylmalate/(R)-2-methylmalate dehydratase large subunit: leuC.

Modules complete in this genome:
  Valine/isoleucine biosynthesis, pyruvate => valine / 2-oxobutanoate => isoleucine (M00019)
  Ornithine biosynthesis, glutamate => ornithine (M00028)
  Citrate cycle, first carbon oxidation, oxaloacetate => 2-oxoglutarate (M00010)
  Citrate cycle, second carbon oxidation, 2-oxoglutarate => oxaloacetate (M00011)
  Leucine biosynthesis, 2-oxoisovalerate => 2-oxoisocaproate (M00432)
  Pyruvate oxidation, pyruvate => acetyl-CoA (M00307)
